ROS detoxification in Escherichia coli DEC12C
Subsystem of AGORA2 Escherichia coli DEC12C, a genome-scale metabolic model of Escherichia coli DEC12C, version 2.01. It holds 3 reactions and 9 genes.

- 2 H+ + 2 superoxide → Hydrogen peroxide + O2 in the cytosol. Superoxide Dismutase (EC 1.15.1.1), encoded by BC87_RS02360 or (BC87_RS14655 or WP_000007283.1) or BC87_RS14700 or WP_001297064.1 or WP_001296937.1. KEGG R00275; MetaNetX MNXR104498.
- Hydrogen peroxide + Reduced thioredoxin → 2 H2O + Oxidized thioredoxin in the cytosol. hydrogen peroxide reductase (thioredoxin) (EC 1.11.1.7), encoded by BC87_RS03050. MetaNetX MNXR84323.
- 2 Hydrogen peroxide → 2 H2O + O2 in the cytosol. Hydrogen-Peroxide:Hydrogen-Peroxide Oxidoreductase Ec:1.11.1.6, encoded by (BC87_RS14300 or BC87_RS02180) or (BC87_RS02180 or BC87_RS14300). MetaNetX MNXR1045.

Genes: BC87_RS02360, BC87_RS14655, WP_000007283.1, BC87_RS14700, WP_001297064.1, WP_001296937.1, BC87_RS03050, BC87_RS14300, BC87_RS02180